One subsystem of Lactobacillus kunkeei strain LAnu (Tjmoutinho/Lactobacillus), a genome-scale metabolic model of Apilactobacillus kunkeei: 9 reactions and 8 genes.
The model file names no subsystems; reactions are grouped by the subsystem or pathway that their identifiers have in BiGG, VMH, KEGG or MetaCyc, so a group may be only a fragment of its pathway.

- ATP + Shikimate <=> ADP + H+ + 3-phosphoshikimate in the cytosol. ATP:shikimate 3-phosphotransferase (EC 2.7.1.71), encoded by 148814_._15_._peg_._148.
- 5-O--1-Carboxyvinyl-3-phosphoshikimate => Phosphate + Chorismate in the cytosol. 5-O-(1-Carboxyvinyl)-3-phosphoshikimate phosphate-lyase (chorismate-forming) (EC 4.2.3.5), encoded by 148814_._15_._peg_._146.
- L-Glutamine + Chorismate => Pyruvate + L-Glutamate + H+ + Anthranilate in the cytosol. Chorismate pyruvate-lyase (amino-accepting) (EC 4.1.3.27), encoded by 148814_._15_._peg_._117.
- Anthranilate + PRPP => PPi + H+ + N-5-phosphoribosyl-anthranilate in the cytosol. N-(5-Phospho-D-ribosyl)anthranilate:pyrophosphate phosphoribosyl-transferase (EC 2.4.2.18), encoded by 148814_._15_._peg_._119.
- N-5-phosphoribosyl-anthranilate <=> 1-(2-carboxyphenylamino)-1-deoxyribulose 5-phosphate in the cytosol. N-(5-Phospho-beta-D-ribosyl)anthranilate ketol-isomerase (EC 5.3.1.24), encoded by 148814_._15_._peg_._121.
- H+ + 1-(2-carboxyphenylamino)-1-deoxyribulose 5-phosphate => H2O + CO2 + Indoleglycerol phosphate in the cytosol. 1-(2-Carboxyphenylamino)-1-deoxy-D-ribulose-5-phosphate carboxy-lyase(cyclizing) (EC 4.1.1.48), encoded by 148814_._15_._peg_._120.
- Indoleglycerol phosphate <=> Glyceraldehyde3-phosphate + indol in the cytosol. (1S,2R)-1-C-(indol-3-yl)glycerol 3-phosphate D-glyceraldehyde-3-phosphate-lyase (EC 4.1.2.8, 4.2.1.20), encoded by 148814_._15_._peg_._122 and 148814_._15_._peg_._123.
- L-Serine + indol => H2O + L-Tryptophan in the cytosol. L-serine hydro-lyase (adding indole; L-tryptophan-forming) (EC 4.2.1.122, 4.2.1.20), encoded by 148814_._15_._peg_._122 and 148814_._15_._peg_._123.
- NH3 + Chorismate => H2O + Pyruvate + H+ + Anthranilate in the cytosol. chorismate pyruvate-lyase (amino-accepting; anthranilate-forming) (EC 4.1.3.27), encoded by 148814_._15_._peg_._117.

Genes: 148814_._15_._peg_._122, 148814_._15_._peg_._123, 148814_._15_._peg_._148, 148814_._15_._peg_._117, 148814_._15_._peg_._146, 148814_._15_._peg_._121, 148814_._15_._peg_._119, 148814_._15_._peg_._120

Subsystem: Phenylalanine, tyrosine and tryptophan biosynthesis